One subsystem of KBase model GCF_000011225.1, a genome-scale metabolic model of Malacoplasma penetrans HF-2: 3 reactions.
The model file names no subsystems; reactions are grouped by the subsystem or pathway that their identifiers have in BiGG, VMH, KEGG or MetaCyc, so a group may be only a fragment of its pathway.

reaction | equation | compartment | EC | gene rule | PMID
acetyl-CoA:3-methyl-2-oxobutanoate C-acetyltransferase (thioester-hydrolysing, carboxymethyl-forming) | H2O + Acetyl-CoA + 3-Methyl-2-oxobutanoate → CoA + H+ + 2-Isopropylmalate | cytosol | 2.3.3.13, 4.1.3.12 | - | -
(R)-2,3-Dihydroxy-3-methylpentanoate hydro-lyase | 2,3-Dihydroxy-3-methylvalerate → H2O + 3MOP | cytosol | 4.2.1.9 | - | -
L-Isoleucine:NAD+ oxidoreductase(deaminating) | NADH + NH3 + H+ + 3MOP → H2O + NAD + L-Isoleucine | cytosol | 1.4.1.9 | - | -

Subsystem: Valine, leucine and isoleucine biosynthesis